# Cardiolipin Biosynthesis CL(10:0/12:0/14:0/24:0) (SMP0002952, PW003750)

Organism: Saccharomyces cerevisiae
Category: Metabolite Pathway / Metabolic

## Summary
The biosynthesis of cardiolipin (CL) begins in the endoplasmic reticulum. Glycerone phosphate interacts with an NADPH resulting in the release of NADP and glycerol 3-phosphate. Glycerol 3-phosphate reacts with glycerol-3-phosphate O-acyltransferase resulting in the release of 1-acyl-sn-glycerol 3-phosphate (lysophosphatidic acid or LysoPA). The resulting compound reacts with an acyl-CoA via lysophosphatidate acyltransferase, resulting in the release of a phosphatidic acid (PA or 1,2-diacyl-sn-glycerol 3-phosphate). Phosphatidic acid is transported to the mitochondrial outer membrane. Once in, it gets transported into the mitochondrial inner membrane. The phosphatidic acid reacts with cytidine triphosphate through a phosphatidate cytidyltransferase resulting in the release of a CDP-diacylglycerol (CDP-DG). The resulting compound reacts with a glycerol 3-phosphate through a CDP-diacylglycerol-glycerol-3-phosphate 3-phosphatidyltransferase resulting in the release of cytidine monophosphate and phosphatidylglycerophosphate (PGP). PGP reacts with phosphatidylglycerophosphatase GEP4 resulting in the release of phosphatidylglycerol (PG). PG reacts with a CDP-DG through a cardiolipin synthase resulting in the release of CL and cytidine monophosphate. Cardiolipin remodelling begins with the removal of an acyl chain to form 1-monolysocardiolipin (1-MLCL) via the lipase Cld1p. This is followed by the enzyme Taz1p transferring an acyl chain from a phospholipid (e.g. phosphatidylcholine) to reform cardiolipin.

## Reactions and transport
1. Hydrogen Ion + Glycerone phosphate + NADPH => NADP + Glycerol 3-phosphate
2. (2E)-Hexadecenoyl-CoA + Glycerol 3-phosphate => Coenzyme A + 1-palmitoylglycerol 3-phosphate; catalyst: Glycerol-3-phosphate O-acyltransferase (GPT2, SCT1)
3. Palmityl-CoA + 1-palmitoylglycerol 3-phosphate => Coenzyme A + PA(10:0/12:0); catalyst: oleoyl-CoA: lysophosphatidate acyltransferase (LOA1, ALE1, TGL4, SLC1, TGL5)
4. Transport: PA(10:0/12:0) [Endoplasmic Reticulum] => PA(10:0/12:0) [Mitochondrial Outer Membrane]; transporter: ERMES COMPLEX (MMM1, MDM12, MDM10, MDM34)
5. Transport: PA(10:0/12:0) [Mitochondrial Outer Membrane] => PA(10:0/12:0) [Inner Membrane]; transporter: Ups1/Mdm35p heterodimer (UPS1, MDM35)
6. PA(10:0/12:0) + Cytidine triphosphate + Hydrogen Ion => CDP-DG(10:0/12:0) + Pyrophosphate; catalyst: Phosphatidate cytidylyltransferase (CDS1, TAM41); EC 2.7.7.41
7. CDP-DG(10:0/12:0) + Glycerol 3-phosphate => Cytidine monophosphate + PGP(16:0/16:0) + Hydrogen Ion; catalyst: CDP-diacylglycerol--glycerol-3-phosphate 3-phosphatidyltransferase (PGS1); EC 2.7.8.5
8. Water + PGP(16:0/16:0) => PG(16:0/16:0) + Phosphate; catalyst: Phosphatidylglycerophosphatase GEP4, mitochondrial (GEP4); EC 3.1.3.27
9. PG(16:0/16:0) + CDP-DG(14:0/24:0) => Cytidine monophosphate + Hydrogen Ion + CL(10:0/12:0/14:0/24:0); catalyst: Cardiolipin synthase (CMP-forming) (CRD1); EC 2.7.8.41
10. CL(10:0/12:0/14:0/24:0) => CL(10:0/12:0/14:0/24:0) (the change is not specified)
11. CL(10:0/12:0/14:0/24:0) => 1-MLCL(0:0/12:0/14:0/24:0); catalyst: lipase Cldp1 (CENPK1137D_3078)
12. 1-MLCL(0:0/12:0/14:0/24:0) => 2-MLCL(12:0/14:0/24:0/0:0)
13. 2-MLCL(12:0/14:0/24:0/0:0) => 2-MLCL(12:0/14:0/24:0/0:0) (the change is not specified)
14. 2-MLCL(12:0/14:0/24:0/0:0) => CL(10:0/12:0/14:0/24:0); catalyst: transacylase Taz1p (CENPK1137D_1833)

## Proteins
Glycerol-3-phosphate O-acyltransferase 2 (GPT2, P36148); Glycerol-3-phosphate O-acyltransferase 1 (SCT1, P32784); acyl-CoA:lyso-phospholipid acyltransferase (ALE1, Q08548); Probable 1-acyl-sn-glycerol-3-phosphate acyltransferase (SLC1, P33333); Lipase 4 (TGL4, P36165); Lysophosphatidic acid:oleoyl-CoA acyltransferase 1 (LOA1, Q06508); Lipase 5 (TGL5, Q12043); CDP-diacylglycerol--glycerol-3-phosphate 3-phosphatidyltransferase (PGS1, P25578); Phosphatidate cytidylyltransferase, mitochondrial (TAM41, P53230); Phosphatidylglycerophosphatase GEP4, mitochondrial (GEP4, P38812); Protein UPS1, mitochondrial (UPS1, Q05776); Mitochondrial distribution and morphology protein 34 (MDM34, P53083); Phosphatidate cytidylyltransferase (CDS1, P38221); Mitochondrial distribution and morphology protein 35 (MDM35, O60200); Maintenance of mitochondrial morphology protein 1 (MMM1, P41800); Mitochondrial distribution and morphology protein 10 (MDM10, P18409); Mitochondrial distribution and morphology protein 12 (MDM12, Q92328); Cardiolipin synthase (CMP-forming) (CRD1, Q07560); lipase Cldp1 (CENPK1137D_3078, N1P9W4); transacylase Taz1p (CENPK1137D_1833, N1NWI7)

## Metabolites
(2E)-Hexadecenoyl-CoA; 1-MLCL(0:0/12:0/14:0/24:0); 1-palmitoylglycerol 3-phosphate; 2-MLCL(12:0/14:0/24:0/0:0); CDP-DG(10:0/12:0); CDP-DG(14:0/24:0); CL(10:0/12:0/14:0/24:0); Coenzyme A; Cytidine monophosphate; Cytidine triphosphate; Glycerol 3-phosphate; Glycerone phosphate; Hydrogen Ion; NADP; NADPH; PA(10:0/12:0); PG(16:0/16:0); PGP(16:0/16:0); Palmityl-CoA; Phosphate; Pyrophosphate; Water

## References
PMID 8196651, PMID 7961476, PMID 15210723, PMID 7476212, PMID 8789261, PMID 9169874, PMID 11544256, PMID 8196765, PMID 24374639, PMID 7608137, PMID 1332308, PMID 8972579, PMID 8203164